Metabolic pathways - Sulfuracidifex metallicus (part 1 of 4)
KEGG pathway smet01100
Organism: Sulfuracidifex metallicus (Prokaryotes > Archaea > Thermoproteota > Sulfuracidifex)
Projected from a reference pathway through KEGG orthologs, so not all of it need apply to this organism.
Class: Pathway map

Hydroxypropionate-hydroxybutylate cycle (module M00375, complete in this genome)
(1) Acetyl-CoA <=> Malonyl-CoA. ATP + Acetyl-CoA + HCO3- <=> ADP + Orthophosphate + Malonyl-CoA (R00742, EC 6.4.1.2). Catalysed by acetyl-CoA/propionyl-CoA carboxylase: RQ359_001280; acetyl-CoA/propionyl-CoA carboxylase: RQ359_001281; biotin carboxyl carrier protein: RQ359_001279.
(2) Malonyl-CoA <=> 3-Oxopropanoate. 3-Oxopropanoate + CoA + NADP+ <=> Malonyl-CoA + NADPH + H+ (R00740, EC 1.2.1.75). Catalysed by malonyl-CoA/succinyl-CoA reductase (NADPH): asd (RQ359_001521).
(3) 3-Oxopropanoate <=> 3-Hydroxypropanoate. 3-Hydroxypropanoate + NADP+ <=> 3-Oxopropanoate + NADPH + H+ (R09289, EC 1.1.1.298). Catalysed by 3-hydroxypropionate dehydrogenase (NADP+): RQ359_000547.
(4) 3-Hydroxypropanoate <=> 3-Hydroxypropionyl-CoA. 3-Hydroxypropionyl-CoA + Diphosphate + AMP <=> 3-Hydroxypropanoate + CoA + ATP (R09286, EC 6.2.1.36). Catalysed by 3-hydroxypropionyl-coenzyme A synthetase: acs (RQ359_001430).
(5) 3-Hydroxypropionyl-CoA <=> Propenoyl-CoA. 3-Hydroxypropionyl-CoA <=> Propenoyl-CoA + H2O (R03045, EC 4.2.1.116). Catalysed by 3-hydroxypropionyl-coenzyme A dehydratase: RQ359_000540.
(6) Propenoyl-CoA <=> Propanoyl-CoA. Propanoyl-CoA + NADP+ <=> Propenoyl-CoA + NADPH + H+ (R00919, EC 1.3.1.84). Catalysed by acryloyl-coenzyme A reductase: RQ359_000671.
(7) Propanoyl-CoA <=> (S)-Methylmalonyl-CoA. ATP + Propanoyl-CoA + HCO3- <=> ADP + Orthophosphate + (S)-Methylmalonyl-CoA (R01859, EC 6.4.1.3). Catalysed by acetyl-CoA/propionyl-CoA carboxylase: RQ359_001280; acetyl-CoA/propionyl-CoA carboxylase: RQ359_001281; biotin carboxyl carrier protein: RQ359_001279.
(8) (S)-Methylmalonyl-CoA <=> (R)-Methylmalonyl-CoA. (R)-Methylmalonyl-CoA <=> (S)-Methylmalonyl-CoA (R02765, EC 5.1.99.1). Catalysed by methylmalonyl-CoA/ethylmalonyl-CoA epimerase: mce (RQ359_001788).
(9) (R)-Methylmalonyl-CoA <=> Succinyl-CoA (R00833, EC 5.4.99.2). Catalysed by methylmalonyl-CoA mutase, N-terminal domain: RQ359_001787; methylmalonyl-CoA mutase, C-terminal domain: RQ359_001677.
(10) Succinyl-CoA <=> Succinate semialdehyde. Succinyl-CoA + NADPH + H+ <=> Succinate semialdehyde + NADP+ + CoA (R09280, EC 1.2.1.76). Catalysed by malonyl-CoA/succinyl-CoA reductase (NADPH): asd.
(11) Succinate semialdehyde <=> 4-Hydroxybutanoic acid. 4-Hydroxybutanoic acid + NADP+ <=> Succinate semialdehyde + H+ + NADPH (R09281, EC 1.1.1.-). Catalysed by succinate semialdehyde reductase (NADPH): RQ359_000463.
(12) 4-Hydroxybutanoic acid <=> 4-Hydroxybutyryl-CoA. 4-Hydroxybutanoic acid + ATP + CoA <=> 4-Hydroxybutyryl-CoA + AMP + Diphosphate (R09279, EC 6.2.1.40). Catalysed by 4-hydroxybutyrate---CoA ligase (AMP-forming): RQ359_000992; 4-hydroxybutyrate---CoA ligase (AMP-forming): RQ359_000462.
(13) 4-Hydroxybutyryl-CoA <=> Crotonoyl-CoA. 4-Hydroxybutyryl-CoA <=> Crotonoyl-CoA + H2O (R10782, EC 4.2.1.120). Catalysed by 4-hydroxybutyryl-CoA dehydratase / vinylacetyl-CoA-Delta-isomerase: RQ359_001001.
(14) Crotonoyl-CoA <=> (S)-3-Hydroxybutanoyl-CoA. (S)-3-Hydroxybutanoyl-CoA <=> Crotonoyl-CoA + H2O (R03026, EC 4.2.1.17). Catalysed by enoyl-CoA hydratase / 3-hydroxyacyl-CoA dehydrogenase: RQ359_001617.
(15) (S)-3-Hydroxybutanoyl-CoA <=> Acetoacetyl-CoA. (S)-3-Hydroxybutanoyl-CoA + NAD+ <=> Acetoacetyl-CoA + NADH + H+ (R01975, EC 1.1.1.35). Catalysed by enoyl-CoA hydratase / 3-hydroxyacyl-CoA dehydrogenase: RQ359_001617.
(16) Acetoacetyl-CoA <=> Acetyl-CoA. 2 Acetyl-CoA <=> CoA + Acetoacetyl-CoA (R00238, EC 2.3.1.9). Catalysed by acetyl-CoA C-acetyltransferase: RQ359_000841, RQ359_001744.

Citrate cycle (TCA cycle, Krebs cycle) (module M00009, complete in this genome)
(1) Acetyl-CoA + Oxaloacetate <=> Citrate. Citrate + CoA <=> Acetyl-CoA + H2O + Oxaloacetate (R00351, EC 2.3.3.1, 2.3.3.5). Catalysed by citrate synthase: gltA (RQ359_002010); 2-methylcitrate synthase: RQ359_000332.
(2) Citrate <=> Isocitrate. Citrate <=> cis-Aconitate + H2O (R01325, EC 4.2.1.3). Catalysed by aconitate hydratase: acnA (RQ359_001019). Then: Isocitrate <=> cis-Aconitate + H2O (R01900, EC 4.2.1.3). Catalysed by aconitate hydratase: acnA. Alternatively: Citrate <=> Isocitrate (R01324, EC 4.2.1.3). Catalysed by aconitate hydratase: acnA.
(3) Isocitrate <=> 2-Oxoglutarate. Isocitrate + NADP+ <=> Oxalosuccinate + NADPH + H+ (R01899, EC 1.1.1.42). Catalysed by isocitrate dehydrogenase: RQ359_001559. Then: Oxalosuccinate <=> 2-Oxoglutarate + CO2 (R00268, EC 1.1.1.42). Catalysed by isocitrate dehydrogenase: RQ359_001559. Alternatively: Isocitrate + NADP+ <=> 2-Oxoglutarate + CO2 + NADPH + H+ (R00267, EC 1.1.1.42). Catalysed by isocitrate dehydrogenase: RQ359_001559.
(4) 2-Oxoglutarate + Enzyme N6-(lipoyl)lysine => [Dihydrolipoyllysine-residue succinyltransferase] S-succinyldihydrolipoyllysine. Reaction R00621 then R03316 or R01700. No gene is listed for this step.
(5) [Dihydrolipoyllysine-residue succinyltransferase] S-succinyldihydrolipoyllysine => Succinyl-CoA + Enzyme N6-(dihydrolipoyl)lysine. Reaction R02570. No gene is listed for this step.
(6) Enzyme N6-(dihydrolipoyl)lysine <=> Enzyme N6-(lipoyl)lysine. Enzyme N6-(dihydrolipoyl)lysine + NAD+ <=> Enzyme N6-(lipoyl)lysine + NADH + H+ (R07618, EC 1.8.1.4). Catalysed by dihydrolipoyl dehydrogenase: RQ359_000569, RQ359_001045, RQ359_001575, RQ359_002127.
- Alternative to steps 4-5: 2-Oxoglutarate <=> Succinyl-CoA. 2 Reduced ferredoxin + Succinyl-CoA + CO2 + 2 H+ <=> 2 Oxidized ferredoxin + 2-Oxoglutarate + CoA (R01197, EC 1.2.7.11, 1.2.7.3). Catalysed by 2-oxoglutarate/2-oxoacid ferredoxin oxidoreductase subunit alpha: RQ359_002214; 2-oxoglutarate/2-oxoacid ferredoxin oxidoreductase subunit beta: RQ359_002215.
(7) Succinyl-CoA <=> Succinate. ATP + Succinate + CoA <=> ADP + Orthophosphate + Succinyl-CoA (R00405, EC 6.2.1.5). Catalysed by succinyl-CoA synthetase alpha subunit: sucD (RQ359_001815); succinyl-CoA synthetase beta subunit: RQ359_001814.
(8) Succinate <=> Fumarate. Quinone + Succinate <=> Hydroquinone + Fumarate (R02164, EC 1.3.5.1). Catalysed by succinate dehydrogenase flavoprotein subunit: RQ359_001724; succinate dehydrogenase iron-sulfur subunit: RQ359_001725; succinate dehydrogenase cytochrome b subunit: RQ359_001726; succinate dehydrogenase subunit D: RQ359_001727.
(9) Fumarate <=> (S)-Malate. (S)-Malate <=> Fumarate + H2O (R01082, EC 4.2.1.2). Catalysed by fumarate hydratase, class II: RQ359_001290.
(10) (S)-Malate <=> Oxaloacetate. (S)-Malate + NAD+ <=> Oxaloacetate + NADH + H+ (R00342, EC 1.1.1.37). Catalysed by malate dehydrogenase: RQ359_002014.

Deoxyribonucleotide biosynthesis, ADP/GDP/CDP/UDP => dATP/dGTP/dCTP/dUTP (module M00053, complete in this genome)
(1) ADP <=> dADP. dADP + Thioredoxin disulfide + H2O <=> Thioredoxin + ADP (R02017, EC 1.17.4.1). Catalysed by ribonucleoside-diphosphate reductase alpha chain: RQ359_000769; ribonucleoside-diphosphate reductase beta chain: RQ359_001059.
(2) dADP <=> dATP. ATP + dADP <=> ADP + dATP (R01137, EC 2.7.4.6). Catalysed by nucleoside-diphosphate kinase: ndk (RQ359_000017).
(3) New starting compound: GDP <=> dGDP. dGDP + Thioredoxin disulfide + H2O <=> GDP + Thioredoxin (R02019, EC 1.17.4.1). Catalysed by ribonucleoside-diphosphate reductase alpha chain: RQ359_000769; ribonucleoside-diphosphate reductase beta chain: RQ359_001059.
(4) dGDP <=> dGTP. ATP + dGDP <=> ADP + dGTP (R01857, EC 2.7.4.6). Catalysed by nucleoside-diphosphate kinase: ndk.
(5) New starting compound: CDP <=> dCDP. dCDP + Thioredoxin disulfide + H2O <=> Thioredoxin + CDP (R02024, EC 1.17.4.1). Catalysed by ribonucleoside-diphosphate reductase alpha chain: RQ359_000769; ribonucleoside-diphosphate reductase beta chain: RQ359_001059.
(6) dCDP <=> dCTP. ATP + dCDP <=> ADP + dCTP (R02326, EC 2.7.4.6). Catalysed by nucleoside-diphosphate kinase: ndk.
(7) New starting compound: UDP <=> dUDP. dUDP + Thioredoxin disulfide + H2O <=> Thioredoxin + UDP (R02018, EC 1.17.4.1). Catalysed by ribonucleoside-diphosphate reductase alpha chain: RQ359_000769; ribonucleoside-diphosphate reductase beta chain: RQ359_001059.
(8) dUDP <=> dUTP. ATP + dUDP <=> ADP + dUTP (R02331, EC 2.7.4.6). Catalysed by nucleoside-diphosphate kinase: ndk.

Semi-phosphorylative Entner-Doudoroff pathway, gluconate/galactonate => glycerate-3P (module M00633, complete in this genome)
(1) D-Gluconic acid <=> 2-Dehydro-3-deoxy-D-gluconate. D-Gluconic acid <=> 2-Dehydro-3-deoxy-D-gluconate + H2O (R01538, EC 4.2.1.140). Catalysed by gluconate/galactonate dehydratase: RQ359_002106.
(2) 2-Dehydro-3-deoxy-D-gluconate <=> 2-Dehydro-3-deoxy-6-phospho-D-gluconate. ATP + 2-Dehydro-3-deoxy-D-gluconate <=> ADP + 2-Dehydro-3-deoxy-6-phospho-D-gluconate (R01541, EC 2.7.1.178). Catalysed by 2-dehydro-3-deoxyglucono/galactono-kinase: kdgK (RQ359_002108).
(3) 2-Dehydro-3-deoxy-6-phospho-D-gluconate <=> D-Glyceraldehyde 3-phosphate + Pyruvate (R05605, EC 4.1.2.55). Catalysed by 2-dehydro-3-deoxy-phosphogluconate/2-dehydro-3-deoxy-6-phosphogalactonate aldolase: RQ359_002107.
(4) New starting compound: D-Galactonate <=> 2-Dehydro-3-deoxy-D-galactonate. D-Galactonate <=> 2-Dehydro-3-deoxy-D-galactonate + H2O (R03033, EC 4.2.1.140). Catalysed by gluconate/galactonate dehydratase: RQ359_002106.
(5) 2-Dehydro-3-deoxy-D-galactonate <=> 2-Dehydro-3-deoxy-6-phospho-D-galactonate. ATP + 2-Dehydro-3-deoxy-D-galactonate <=> ADP + 2-Dehydro-3-deoxy-6-phospho-D-galactonate (R03387, EC 2.7.1.178). Catalysed by 2-dehydro-3-deoxyglucono/galactono-kinase: kdgK.
(6) 2-Dehydro-3-deoxy-6-phospho-D-galactonate <=> D-Glyceraldehyde 3-phosphate. 2-Dehydro-3-deoxy-6-phospho-D-galactonate <=> Pyruvate + D-Glyceraldehyde 3-phosphate (R01064, EC 4.1.2.55). Catalysed by 2-dehydro-3-deoxy-phosphogluconate/2-dehydro-3-deoxy-6-phosphogalactonate aldolase: RQ359_002107.
(7) D-Glyceraldehyde 3-phosphate <=> 3-Phospho-D-glycerate. D-Glyceraldehyde 3-phosphate + NADP+ + H2O <=> 3-Phospho-D-glycerate + NADPH + H+ (R01058, EC 1.2.1.90). Catalysed by glyceraldehyde-3-phosphate dehydrogenase [NAD(P)+]: gapN (RQ359_002109). Alternatively: D-Glyceraldehyde 3-phosphate + NAD+ + H2O <=> 3-Phospho-D-glycerate + NADH + H+ (R10860, EC 1.2.1.90). Catalysed by glyceraldehyde-3-phosphate dehydrogenase [NAD(P)+]: gapN.

Shikimate pathway, phosphoenolpyruvate + erythrose-4P => chorismate (module M00022, complete in this genome)
(1) Phosphoenolpyruvate + D-Erythrose 4-phosphate <=> 2-Dehydro-3-deoxy-D-arabino-heptonate 7-phosphate. Phosphoenolpyruvate + D-Erythrose 4-phosphate + H2O <=> 2-Dehydro-3-deoxy-D-arabino-heptonate 7-phosphate + Orthophosphate (R01826, EC 2.5.1.54). Catalysed by 3-deoxy-7-phosphoheptulonate synthase: aroF (RQ359_000380).
(2) 2-Dehydro-3-deoxy-D-arabino-heptonate 7-phosphate <=> 3-Dehydroquinate. 2-Dehydro-3-deoxy-D-arabino-heptonate 7-phosphate <=> 3-Dehydroquinate + Orthophosphate (R03083, EC 4.2.3.4). Catalysed by 3-dehydroquinate synthase: aroB (RQ359_000379).
(3) 3-Dehydroquinate <=> 3-Dehydroshikimate. 3-Dehydroquinate <=> 3-Dehydroshikimate + H2O (R03084, EC 4.2.1.10). Catalysed by 3-dehydroquinate dehydratase I: RQ359_000374.
(4) 3-Dehydroshikimate <=> Shikimate. Shikimate + NADP+ <=> 3-Dehydroshikimate + NADPH + H+ (R02413, EC 1.1.1.25). Catalysed by shikimate dehydrogenase: aroE (RQ359_000378).
(5) Shikimate <=> Shikimate 3-phosphate. ATP + Shikimate <=> ADP + Shikimate 3-phosphate (R02412, EC 2.7.1.71). Catalysed by shikimate kinase: RQ359_000376.
(6) Shikimate 3-phosphate <=> 5-O-(1-Carboxyvinyl)-3-phosphoshikimate. Phosphoenolpyruvate + Shikimate 3-phosphate <=> Orthophosphate + 5-O-(1-Carboxyvinyl)-3-phosphoshikimate (R03460, EC 2.5.1.19). Catalysed by 3-phosphoshikimate 1-carboxyvinyltransferase: aroA (RQ359_000375).
(7) 5-O-(1-Carboxyvinyl)-3-phosphoshikimate <=> Chorismate. 5-O-(1-Carboxyvinyl)-3-phosphoshikimate <=> Chorismate + Orthophosphate (R01714, EC 4.2.3.5). Catalysed by chorismate synthase: aroC (RQ359_000377).

Glycolysis, core module involving three-carbon compounds (module M00002, complete in this genome)
(1) Glycerone phosphate <=> D-Glyceraldehyde 3-phosphate. D-Glyceraldehyde 3-phosphate <=> Glycerone phosphate (R01015, EC 5.3.1.1). Catalysed by triosephosphate isomerase (TIM): tpiA (RQ359_001490).
(2) D-Glyceraldehyde 3-phosphate <=> 3-Phospho-D-glyceroyl phosphate. D-Glyceraldehyde 3-phosphate + Orthophosphate + NAD+ <=> 3-Phospho-D-glyceroyl phosphate + NADH + H+ (R01061, EC 1.2.1.59). Catalysed by glyceraldehyde-3-phosphate dehydrogenase (NAD(P)+) (phosphorylating): RQ359_000846. Alternatively: D-Glyceraldehyde 3-phosphate + Orthophosphate + NADP+ <=> 3-Phospho-D-glyceroyl phosphate + NADPH + H+ (R01063, EC 1.2.1.59). Catalysed by glyceraldehyde-3-phosphate dehydrogenase (NAD(P)+) (phosphorylating): RQ359_000846.
(3) 3-Phospho-D-glyceroyl phosphate <=> 3-Phospho-D-glycerate. ATP + 3-Phospho-D-glycerate <=> ADP + 3-Phospho-D-glyceroyl phosphate (R01512, EC 2.7.2.3). Catalysed by phosphoglycerate kinase: RQ359_000847.
(4) 3-Phospho-D-glycerate <=> 2-Phospho-D-glycerate. 2-Phospho-D-glycerate <=> 3-Phospho-D-glycerate (R01518, EC 5.4.2.11, 5.4.2.12). Catalysed by 2,3-bisphosphoglycerate-dependent phosphoglycerate mutase: RQ359_001649; 2,3-bisphosphoglycerate-independent phosphoglycerate mutase: RQ359_000424.
(5) 2-Phospho-D-glycerate <=> Phosphoenolpyruvate. 2-Phospho-D-glycerate <=> Phosphoenolpyruvate + H2O (R00658, EC 4.2.1.11). Catalysed by enolase 1/2/3: eno (RQ359_000818).
(6) Phosphoenolpyruvate <=> Pyruvate. ATP + Pyruvate <=> ADP + Phosphoenolpyruvate (R00200, EC 2.7.1.40). Catalysed by pyruvate kinase: pyk (RQ359_000496).

C5 isoprenoid biosynthesis, mevalonate pathway (module M00095, complete in this genome)
(1) Acetyl-CoA <=> Acetoacetyl-CoA. Reaction R00238 (RQ359_000841, RQ359_001744), as in step 16 of module M00375.
(2) Acetoacetyl-CoA + Acetyl-CoA <=> (S)-3-Hydroxy-3-methylglutaryl-CoA. (S)-3-Hydroxy-3-methylglutaryl-CoA + CoA <=> Acetyl-CoA + H2O + Acetoacetyl-CoA (R01978, EC 2.3.3.10). Catalysed by hydroxymethylglutaryl-CoA synthase: RQ359_000840.
(3) (S)-3-Hydroxy-3-methylglutaryl-CoA <=> (R)-Mevalonate. (R)-Mevalonate + CoA + 2 NADP+ <=> (S)-3-Hydroxy-3-methylglutaryl-CoA + 2 NADPH + 2 H+ (R02082, EC 1.1.1.34). Catalysed by hydroxymethylglutaryl-CoA reductase (NADPH): hmgA (RQ359_000843).
(4) (R)-Mevalonate <=> (R)-5-Phosphomevalonate. ATP + (R)-Mevalonate <=> ADP + (R)-5-Phosphomevalonate (R02245, EC 2.7.1.36). Catalysed by mevalonate kinase: mvk (RQ359_000461).
(5) (R)-5-Phosphomevalonate <=> (R)-5-Diphosphomevalonate. ATP + (R)-5-Phosphomevalonate <=> ADP + (R)-5-Diphosphomevalonate (R03245, EC 2.7.4.2). Catalysed by phosphomevalonate kinase: RQ359_001835.
(6) (R)-5-Diphosphomevalonate <=> Isopentenyl diphosphate. ATP + (R)-5-Diphosphomevalonate <=> ADP + Orthophosphate + Isopentenyl diphosphate + CO2 (R01121, EC 4.1.1.33). Catalysed by diphosphomevalonate decarboxylase: mvaD (RQ359_001834).
(7) Isopentenyl diphosphate <=> Dimethylallyl diphosphate (R01123, EC 5.3.3.2). Catalysed by isopentenyl-diphosphate Delta-isomerase: fni (RQ359_002245).

Methylcitrate cycle (module M00982, complete in this genome)
(1) Oxaloacetate + Propanoyl-CoA <=> 2-Methylcitrate. 2-Methylcitrate + CoA <=> Propanoyl-CoA + Oxaloacetate + H2O (R00931, EC 2.3.3.5). Catalysed by 2-methylcitrate synthase: RQ359_000332.
(2) 2-Methylcitrate <=> 2-Methyl-trans-aconitate. Reaction R11263. No gene is listed for this step.
(3) 2-Methyl-trans-aconitate <=> (Z)-But-2-ene-1,2,3-tricarboxylate. Reaction R11264. No gene is listed for this step.
- Alternative to steps 2-3: 2-Methylcitrate <=> (Z)-But-2-ene-1,2,3-tricarboxylate. 2-Methylcitrate <=> (Z)-But-2-ene-1,2,3-tricarboxylate + H2O (R04424, EC 4.2.1.79). Catalysed by 2-methylcitrate dehydratase: RQ359_002013.
(4) (Z)-But-2-ene-1,2,3-tricarboxylate <=> (2S,3R)-3-Hydroxybutane-1,2,3-tricarboxylate. (2S,3R)-3-Hydroxybutane-1,2,3-tricarboxylate <=> (Z)-But-2-ene-1,2,3-tricarboxylate + H2O (R04425, EC 4.2.1.99). Catalysed by aconitate hydratase A / 2-methylisocitrate dehydratase: acnA.
(5) (2S,3R)-3-Hydroxybutane-1,2,3-tricarboxylate <=> Succinate. (2S,3R)-3-Hydroxybutane-1,2,3-tricarboxylate <=> Pyruvate + Succinate (R00409, EC 4.1.3.30). Catalysed by methylisocitrate lyase: prpB (RQ359_002012).
(6) Succinate <=> Fumarate. Reaction R02164 (RQ359_001724, RQ359_001725, RQ359_001726, RQ359_001727), as in step 8 of module M00009.
(7) Fumarate <=> (S)-Malate. Reaction R01082 (RQ359_001290), as in step 9 of module M00009.
(8) (S)-Malate <=> Oxaloacetate. Reaction R00342 (RQ359_002014), as in step 10 of module M00009.

De novo pyrimidine biosynthesis, glutamine (+ PRPP) => UMP (module M00051, complete in this genome)
(1) L-Glutamine <=> Carbamoyl phosphate. 2 ATP + L-Glutamine + HCO3- + H2O <=> 2 ADP + Orthophosphate + L-Glutamate + Carbamoyl phosphate (R00575, EC 6.3.5.5). Catalysed by carbamoyl-phosphate synthase large subunit: carB (RQ359_000550); carbamoyl-phosphate synthase small subunit: carA (RQ359_000551).
(2) Carbamoyl phosphate <=> N-Carbamoyl-L-aspartate. Carbamoyl phosphate + L-Aspartate <=> Orthophosphate + N-Carbamoyl-L-aspartate (R01397, EC 2.1.3.2). Catalysed by aspartate carbamoyltransferase catalytic subunit: pyrB (RQ359_000576); aspartate carbamoyltransferase regulatory subunit: pyrI (RQ359_000577).
(3) N-Carbamoyl-L-aspartate <=> (S)-Dihydroorotate. (S)-Dihydroorotate + H2O <=> N-Carbamoyl-L-aspartate (R01993, EC 3.5.2.3). Catalysed by dihydroorotase: pyrC (RQ359_000579).
(4) (S)-Dihydroorotate <=> Orotate. (S)-Dihydroorotate + Fumarate <=> Orotate + Succinate (R01867, EC 1.3.98.1). Catalysed by dihydroorotate dehydrogenase (fumarate): pyrD (RQ359_000580).
(5) Orotate + 5-Phospho-alpha-D-ribose 1-diphosphate <=> Orotidine 5'-phosphate. Orotidine 5'-phosphate + Diphosphate <=> Orotate + 5-Phospho-alpha-D-ribose 1-diphosphate (R01870, EC 2.4.2.10). Catalysed by orotate phosphoribosyltransferase: pyrE (RQ359_000575).
(6) Orotidine 5'-phosphate <=> UMP. Orotidine 5'-phosphate <=> UMP + CO2 (R00965, EC 4.1.1.23). Catalysed by orotidine-5'-phosphate decarboxylase: RQ359_000574.

Threonine biosynthesis, aspartate => homoserine => threonine (module M00018, complete in this genome)
(1) L-Aspartate <=> 4-Phospho-L-aspartate. ATP + L-Aspartate <=> ADP + 4-Phospho-L-aspartate (R00480, EC 2.7.2.4). Catalysed by aspartate kinase: RQ359_000787.
(2) 4-Phospho-L-aspartate <=> L-Aspartate 4-semialdehyde. L-Aspartate 4-semialdehyde + Orthophosphate + NADP+ <=> 4-Phospho-L-aspartate + NADPH + H+ (R02291, EC 1.2.1.11). Catalysed by aspartate-semialdehyde dehydrogenase: asd (RQ359_000786).
(3) L-Aspartate 4-semialdehyde <=> L-Homoserine. L-Homoserine + NAD+ <=> L-Aspartate 4-semialdehyde + NADH + H+ (R01773, EC 1.1.1.3). Catalysed by homoserine dehydrogenase: RQ359_000537. Alternatively: L-Homoserine + NADP+ <=> L-Aspartate 4-semialdehyde + NADPH + H+ (R01775, EC 1.1.1.3). Catalysed by homoserine dehydrogenase: RQ359_000537.
(4) L-Homoserine <=> O-Phospho-L-homoserine. ATP + L-Homoserine <=> ADP + O-Phospho-L-homoserine (R01771, EC 2.7.1.39). Catalysed by homoserine kinase: RQ359_001736.
(5) O-Phospho-L-homoserine <=> L-Threonine. O-Phospho-L-homoserine + H2O <=> L-Threonine + Orthophosphate (R01466, EC 4.2.3.1). Catalysed by threonine synthase: thrC (RQ359_000788), RQ359_000918.

Lycopene biosynthesis, geranylgeranyl-PP => lycopene (module M00097, complete in this genome)
(1) Geranylgeranyl diphosphate <=> Prephytoene diphosphate. 2 Geranylgeranyl diphosphate <=> Diphosphate + Prephytoene diphosphate (R02065, EC 2.5.1.32). Catalysed by 15-cis-phytoene synthase: RQ359_002025.
(2) Prephytoene diphosphate <=> 15-cis-Phytoene. Prephytoene diphosphate <=> Diphosphate + 15-cis-Phytoene (R04218, EC 2.5.1.32). Catalysed by 15-cis-phytoene synthase: RQ359_002025.
(3) 15-cis-Phytoene <=> 15,9'-dicis-Phytofluene. Reaction R09653. No gene is listed for this step.
(4) 15,9'-dicis-Phytofluene <=> 9,15,9'-tricis-zeta-Carotene. Reaction R09654. No gene is listed for this step.
(5) 9,15,9'-tricis-zeta-Carotene <=> 9,9'-dicis-zeta-Carotene. Reaction R09655. No gene is listed for this step.
(6) 9,9'-dicis-zeta-Carotene <=> 7,9,9'-tricis-Neurosporene. Reaction R09656. No gene is listed for this step.
(7) 7,9,9'-tricis-Neurosporene <=> 7,9,7',9'-tetracis-Lycopene. Reaction R09658. No gene is listed for this step.
(8) 7,9,7',9'-tetracis-Lycopene <=> Lycopene. Reaction R07512. No gene is listed for this step.
(9) From the product of step 2: 15-cis-Phytoene <=> all-trans-Phytofluene. 15-cis-Phytoene + Acceptor <=> all-trans-Phytofluene + Reduced acceptor (R09692, EC 1.3.99.28, 1.3.99.29, 1.3.99.31). Catalysed by phytoene desaturase: RQ359_002027.
(10) all-trans-Phytofluene <=> all-trans-zeta-Carotene. all-trans-Phytofluene + Acceptor <=> all-trans-zeta-Carotene + Reduced acceptor (R04787, EC 1.3.99.28, 1.3.99.29, 1.3.99.31). Catalysed by phytoene desaturase: RQ359_002027.
(11) all-trans-zeta-Carotene <=> all-trans-Neurosporene. all-trans-zeta-Carotene + Reduced acceptor + Oxygen <=> all-trans-Neurosporene + 2 H2O + Acceptor (R04798, EC 1.3.99.26, 1.3.99.28, 1.3.99.31). Catalysed by phytoene desaturase: RQ359_002027.
(12) all-trans-Neurosporene <=> Lycopene. all-trans-Neurosporene + Reduced acceptor + Oxygen <=> Lycopene + Acceptor + 2 H2O (R04800, EC 1.3.99.26, 1.3.99.31). Catalysed by phytoene desaturase: RQ359_002027.

Pyrimidine ribonucleotide biosynthesis, UMP => UDP/UTP,CDP/CTP (module M00052, complete in this genome)
(1) UMP <=> UDP. ATP + UMP <=> ADP + UDP (R00158, EC 2.7.4.22). Catalysed by uridylate kinase: pyrH (RQ359_000721).
(2) UDP <=> UTP. ATP + UDP <=> ADP + UTP (R00156, EC 2.7.4.6). Catalysed by nucleoside-diphosphate kinase: ndk.
(3) UTP <=> CTP. ATP + UTP + Ammonia <=> ADP + Orthophosphate + CTP (R00571, EC 6.3.4.2). Catalysed by CTP synthase: RQ359_002365. Alternatively: ATP + UTP + L-Glutamine + H2O <=> ADP + Orthophosphate + CTP + L-Glutamate (R00573, EC 6.3.4.2). Catalysed by CTP synthase: RQ359_002365.
(4) CTP <=> CDP. ATP + CDP <=> ADP + CTP (R00570, EC 2.7.4.6). Catalysed by nucleoside-diphosphate kinase: ndk.

Non-phosphorylative Entner-Doudoroff pathway, gluconate/galactonate => glycerate (module M00309, complete in this genome)
(1) D-Gluconic acid <=> 2-Dehydro-3-deoxy-D-gluconate. Reaction R01538 (RQ359_002106), as in step 1 of module M00633.
(2) 2-Dehydro-3-deoxy-D-gluconate <=> D-Glyceraldehyde + Pyruvate (R08570, EC 4.1.2.55). Catalysed by 2-dehydro-3-deoxy-phosphogluconate/2-dehydro-3-deoxy-6-phosphogalactonate aldolase: RQ359_002107.
(3) New starting compound: D-Galactonate <=> 2-Dehydro-3-deoxy-D-galactonate. Reaction R03033 (RQ359_002106), as in step 4 of module M00633.
(4) 2-Dehydro-3-deoxy-D-galactonate <=> D-Glyceraldehyde + Pyruvate. 2-Dehydro-3-deoxy-D-galactonate <=> Pyruvate + D-Glyceraldehyde (R10616, EC 4.1.2.55). Catalysed by 2-dehydro-3-deoxy-phosphogluconate/2-dehydro-3-deoxy-6-phosphogalactonate aldolase: RQ359_002107.
(5) D-Glyceraldehyde <=> D-Glycerate. D-Glyceraldehyde + H2O + Acceptor <=> D-Glycerate + Reduced acceptor (R10324, EC 1.2.99.8). Catalysed by glyceraldehyde dehydrogenase large subunit: cutA (RQ359_001124); glyceraldehyde dehydrogenase medium subunit: cutB (RQ359_001122); glyceraldehyde dehydrogenase small subunit: RQ359_001123.

Molybdenum cofactor biosynthesis, GTP => molybdenum cofactor (module M00880, complete in this genome)
(1) GTP <=> (8S)-3',8-Cyclo-7,8-dihydroguanosine 5'-triphosphate. GTP + S-Adenosyl-L-methionine + Reduced acceptor <=> (8S)-3',8-Cyclo-7,8-dihydroguanosine 5'-triphosphate + 5'-Deoxyadenosine + L-Methionine + Acceptor (R09394, EC 4.1.99.22). Catalysed by GTP 3',8-cyclase: moaA (RQ359_000688).
(2) (8S)-3',8-Cyclo-7,8-dihydroguanosine 5'-triphosphate <=> Precursor Z. (8S)-3',8-Cyclo-7,8-dihydroguanosine 5'-triphosphate + H2O <=> Precursor Z + Diphosphate (R11372, EC 4.6.1.17). Catalysed by cyclic pyranopterin monophosphate synthase: moaC (RQ359_000665).
(3) Precursor Z <=> Molybdopterin. Precursor Z + 2 Thiocarboxy-[sulfur-carrier protein] <=> Molybdopterin + 2 Sulfur-carrier protein (R09395, EC 2.8.1.12). Catalysed by MoaE-MoaD fusion protein: RQ359_001759.
(4) Molybdopterin <=> Adenylated molybdopterin. ATP + Molybdopterin <=> Diphosphate + Adenylated molybdopterin (R09726, EC 2.7.7.75). Catalysed by molybdopterin adenylyltransferase: RQ359_002201.
(5) Adenylated molybdopterin <=> Molybdoenzyme molybdenum cofactor. Adenylated molybdopterin + Molybdate <=> Molybdoenzyme molybdenum cofactor + AMP + H2O (R09735, EC 2.10.1.1). Catalysed by molybdopterin molybdotransferase: RQ359_000517.

Thiamine biosynthesis, archaea, AIR (+ NAD+) => TMP/TPP (module M00896, complete in this genome)
(1) Glycine + NAD+ <=> ADP-5-ethyl-4-methylthiazole-2-carboxylate. NAD+ + Glycine + Hydrogen sulfide <=> Nicotinamide + ADP-5-ethyl-4-methylthiazole-2-carboxylate + 3 H2O (R12026, EC 2.4.2.59). Catalysed by sulfide-dependent adenosine diphosphate thiazole synthase: RQ359_000407.
(2) ADP-5-ethyl-4-methylthiazole-2-carboxylate <=> 2-(2-Carboxy-4-methylthiazol-5-yl)ethyl phosphate. Reaction R10711. No gene is listed for this step.
(3) New starting compound: Aminoimidazole ribotide <=> 4-Amino-2-methyl-5-(phosphooxymethyl)pyrimidine. Aminoimidazole ribotide + S-Adenosyl-L-methionine <=> 4-Amino-2-methyl-5-(phosphooxymethyl)pyrimidine + 5'-Deoxyadenosine + L-Methionine + Formate + CO (R03472, EC 4.1.99.17). Catalysed by phosphomethylpyrimidine synthase: thiC (RQ359_000349).
(4) 4-Amino-2-methyl-5-(phosphooxymethyl)pyrimidine <=> 4-Amino-5-hydroxymethyl-2-methylpyrimidine diphosphate. ATP + 4-Amino-2-methyl-5-(phosphooxymethyl)pyrimidine <=> ADP + 4-Amino-5-hydroxymethyl-2-methylpyrimidine diphosphate (R04509, EC 2.7.4.7). Catalysed by hydroxymethylpyrimidine kinase / phosphomethylpyrimidine kinase / thiamine-phosphate diphosphorylase: thiD (RQ359_001758).
(5) 4-Amino-5-hydroxymethyl-2-methylpyrimidine diphosphate + 2-(2-Carboxy-4-methylthiazol-5-yl)ethyl phosphate <=> Thiamin monophosphate. 4-Amino-5-hydroxymethyl-2-methylpyrimidine diphosphate + 2-(2-Carboxy-4-methylthiazol-5-yl)ethyl phosphate <=> Thiamin monophosphate + Diphosphate + CO2 (R10712, EC 2.5.1.3). Catalysed by hydroxymethylpyrimidine kinase / phosphomethylpyrimidine kinase / thiamine-phosphate diphosphorylase: thiD; thiamine-phosphate diphosphorylase: RQ359_002225.
(6) Thiamin monophosphate <=> Thiamin diphosphate. ATP + Thiamin monophosphate <=> ADP + Thiamin diphosphate (R00617, EC 2.7.4.16). Catalysed by thiamine-monophosphate kinase: RQ359_000026.

UDP-GalNAc biosynthesis, Fru-6P => UDP-GalNAc (module M01002, complete in this genome)
(1) D-Fructose 6-phosphate <=> D-Glucosamine 6-phosphate. L-Glutamine + D-Fructose 6-phosphate <=> L-Glutamate + D-Glucosamine 6-phosphate (R00768, EC 2.6.1.16). Catalysed by glutamine---fructose-6-phosphate transaminase (isomerizing): glmS (RQ359_000454).
(2) D-Glucosamine 6-phosphate <=> D-Galactosamine 6-phosphate (R12220, EC 5.1.3.42). Catalysed by D-glucosamine-6-phosphate 4-epimerase: RQ359_001695.
(3) D-Galactosamine 6-phosphate <=> alpha-D-Galactosamine 1-phosphate (R12221, EC 5.4.2.13). Catalysed by phosphogalactosamine/phosphoglucosamine mutase: glmM (RQ359_002370).
(4) alpha-D-Galactosamine 1-phosphate <=> N-Acetyl-alpha-D-galactosamine 1-phosphate. Acetyl-CoA + alpha-D-Galactosamine 1-phosphate <=> CoA + N-Acetyl-alpha-D-galactosamine 1-phosphate (R12242, EC 2.3.1.276). Catalysed by UDP-N-acetylglucosamine diphosphorylase / glucose-1-phosphate thymidylyltransferase / UDP-N-acetylgalactosamine diphosphorylase / glucosamine-1-phosphate N-acetyltransferase / galactosamine-1-phosphate N-acetyltransferase: spn (RQ359_000105).
(5) N-Acetyl-alpha-D-galactosamine 1-phosphate <=> UDP-N-acetyl-D-galactosamine. UTP + N-Acetyl-alpha-D-galactosamine 1-phosphate <=> Diphosphate + UDP-N-acetyl-D-galactosamine (R10183, EC 2.7.7.83). Catalysed by UDP-N-acetylglucosamine diphosphorylase / glucose-1-phosphate thymidylyltransferase / UDP-N-acetylgalactosamine diphosphorylase / glucosamine-1-phosphate N-acetyltransferase / galactosamine-1-phosphate N-acetyltransferase: spn.

Adenine ribonucleotide biosynthesis, IMP => ADP,ATP (module M00049, complete in this genome)
(1) IMP <=> N6-(1,2-Dicarboxyethyl)-AMP. GTP + IMP + L-Aspartate <=> GDP + Orthophosphate + N6-(1,2-Dicarboxyethyl)-AMP (R01135, EC 6.3.4.4). Catalysed by adenylosuccinate synthase: RQ359_000031.
(2) N6-(1,2-Dicarboxyethyl)-AMP <=> AMP. N6-(1,2-Dicarboxyethyl)-AMP <=> Fumarate + AMP (R01083, EC 4.3.2.2). Catalysed by adenylosuccinate lyase: purB (RQ359_000028).
(3) AMP <=> ADP. ATP + AMP <=> 2 ADP (R00127, EC 2.7.4.3). Catalysed by adenylate kinase: RQ359_000152; adenylate kinase: RQ359_000304.
(4) ADP <=> ATP. ATP + NDP <=> ADP + Nucleoside triphosphate (R00331, EC 2.7.4.6). Catalysed by nucleoside-diphosphate kinase: ndk.

Glycine cleavage system (module M00621, complete in this genome)
(1) Glycine + Lipoylprotein <=> [Protein]-S8-aminomethyldihydrolipoyllysine + CO2 (R03425, EC 1.4.4.2). Catalysed by glycine cleavage system P protein (glycine dehydrogenase) subunit 1: gcvPA (RQ359_000822); glycine cleavage system P protein (glycine dehydrogenase) subunit 2: gcvPB (RQ359_000821).
(2) [Protein]-S8-aminomethyldihydrolipoyllysine + Tetrahydrofolate <=> Dihydrolipoylprotein + 5,10-Methylenetetrahydrofolate + Ammonia (R04125, EC 2.1.2.10). Catalysed by glycine cleavage system T protein (aminomethyltransferase): gcvT (RQ359_000823).
(3) Dihydrolipoylprotein <=> Lipoylprotein. Dihydrolipoylprotein + NAD+ <=> Lipoylprotein + NADH + H+ (R03815, EC 1.8.1.4). Catalysed by dihydrolipoyl dehydrogenase: RQ359_000569, RQ359_001045, RQ359_001575, RQ359_002127.
(4) From the substrate of step 2: Glycine + Tetrahydrofolate <=> Ammonia + 5,10-Methylenetetrahydrofolate. Glycine + Tetrahydrofolate + NAD+ <=> 5,10-Methylenetetrahydrofolate + Ammonia + CO2 + NADH + H+ (R01221, EC 1.4.1.27). Catalysed by glycine cleavage system P protein (glycine dehydrogenase) subunit 1: gcvPA; glycine cleavage system P protein (glycine dehydrogenase) subunit 2: gcvPB; dihydrolipoyl dehydrogenase: RQ359_000569, RQ359_001045, RQ359_001575, RQ359_002127; glycine cleavage system T protein (aminomethyltransferase): gcvT; glycine cleavage system H protein: gcvH (RQ359_000824), RQ359_001027, RQ359_001319.

Leucine biosynthesis, 2-oxoisovalerate => 2-oxoisocaproate (module M00432, complete in this genome)
(1) 3-Methyl-2-oxobutanoic acid + Acetyl-CoA <=> alpha-Isopropylmalate. alpha-Isopropylmalate + CoA <=> Acetyl-CoA + 3-Methyl-2-oxobutanoic acid + H2O (R01213, EC 2.3.3.13). Catalysed by 2-isopropylmalate synthase: lysS (RQ359_000719), RQ359_001771, cimA (RQ359_002304).
(2) alpha-Isopropylmalate => (2R,3S)-3-Isopropylmalate. alpha-Isopropylmalate <=> 2-Isopropylmaleate + H2O (R03968, EC 4.2.1.33). Catalysed by 3-isopropylmalate/(R)-2-methylmalate dehydratase large subunit: RQ359_001817; 3-isopropylmalate/(R)-2-methylmalate dehydratase small subunit: RQ359_001818. Then: (2R,3S)-3-Isopropylmalate <=> 2-Isopropylmaleate + H2O (R04001, EC 4.2.1.33). Catalysed by 3-isopropylmalate/(R)-2-methylmalate dehydratase large subunit: RQ359_001817; 3-isopropylmalate/(R)-2-methylmalate dehydratase small subunit: RQ359_001818.
(3) (2R,3S)-3-Isopropylmalate <=> 4-Methyl-2-oxopentanoate. (2R,3S)-3-Isopropylmalate + NAD+ <=> (2S)-2-Isopropyl-3-oxosuccinate + NADH + H+ (R04426, EC 1.1.1.85). Catalysed by 3-isopropylmalate dehydrogenase: RQ359_000125. Then: 4-Methyl-2-oxopentanoate + CO2 <=> (2S)-2-Isopropyl-3-oxosuccinate (R01652). Non-enzymatic.

dTDP-L-Rha biosynthesis, Glc-1P => dTDP-L-Rha (module M00793, complete in this genome)
(1) D-Glucose 1-phosphate <=> dTDP-glucose. dTTP + D-Glucose 1-phosphate <=> Diphosphate + dTDP-glucose (R02328, EC 2.7.7.24). Catalysed by glucose-1-phosphate thymidylyltransferase: RQ359_000455, RQ359_002046; UDP-N-acetylglucosamine diphosphorylase / glucose-1-phosphate thymidylyltransferase / UDP-N-acetylgalactosamine diphosphorylase / glucosamine-1-phosphate N-acetyltransferase / galactosamine-1-phosphate N-acetyltransferase: spn.
(2) dTDP-glucose <=> dTDP-4-oxo-6-deoxy-D-glucose. dTDP-glucose <=> dTDP-4-oxo-6-deoxy-D-glucose + H2O (R06513, EC 4.2.1.46). Catalysed by dTDP-glucose 4,6-dehydratase: rfbB (RQ359_001560).
(3) dTDP-4-oxo-6-deoxy-D-glucose <=> dTDP-4-dehydro-beta-L-rhamnose (R06514, EC 5.1.3.13). Catalysed by dTDP-4-dehydrorhamnose 3,5-epimerase: rfbC (RQ359_000268).
(4) dTDP-4-dehydro-beta-L-rhamnose <=> dTDP-L-rhamnose. dTDP-L-rhamnose + NADP+ <=> dTDP-4-dehydro-beta-L-rhamnose + NADPH + H+ (R02777, EC 1.1.1.133). Catalysed by dTDP-4-dehydrorhamnose reductase: RQ359_000269, RQ359_001499.

UDP-GlcNAc biosynthesis, prokaryotes, Fru-6P => UDP-GlcNAc (module M00909, complete in this genome)
(1) D-Fructose 6-phosphate <=> D-Glucosamine 6-phosphate. Reaction R00768 (glmS), as in step 1 of module M01002.
